Kmarx_batch (ecModels, model): Reactions with no subsystem (part 10 of 11)
Organism: ecModel_batch of arx
2407 reactions and 723 genes.

1867. aldehyde dehydrogenase (isobutyl alcohol, NAD) (No3) (r_1148No3)
   8.0515e-06 prot_W0TG45 + pmet_r_1148 → isobutanol + NAD  (cytoplasm)
   Genes: ADH3

1868. aldehyde dehydrogenase (isobutyl alcohol, NAD) (No4) (r_1148No4)
   8.0515e-06 prot_W0T723 + pmet_r_1148 → isobutanol + NAD  (cytoplasm)
   Genes: ADH4

1869. aldehyde dehydrogenase (isobutyl alcohol, NAD) (No5) (r_1148No5)
   8.0515e-06 prot_W0T5Y2 + pmet_r_1148 → isobutanol + NAD  (cytoplasm)
   Genes: ADH4a

1870. aldehyde dehydrogenase (isobutyl alcohol, NAD) (No6) (r_1148No6)
   8.0515e-06 prot_W0TFU0 + pmet_r_1148 → isobutanol + NAD  (cytoplasm)
   Genes: SFA1

1871. aldehyde dehydrogenase (isobutyl alcohol, NAD) (No7) (r_1148No7)
   8.0515e-06 prot_W0TC93 + pmet_r_1148 → isobutanol + NAD  (cytoplasm)
   Genes: adh

1872. aldehyde dehydrogenase (isobutyl alcohol, NAD) (arm) (arm_r_1149)
   H+ + isobutyraldehyde + NADH → pmet_r_1149  (mitochondrion)
   Genes: ADH1 or ADH2 or ADH3 or ADH4 or ADH4a or SFA1 or adh

1873. active diffusion: episterol [c]=>[e] (arm) (arm_r_1232)
   ATP + episterol + H2O → pmet_r_1232  (cytoplasm)
   Genes: DNF3 or DRS2 or NEO1 or SPF1 or YPK9

1874. active diffusion: ergosta-5,7,22,24(28)-tetraen-3beta-ol [c]=>[e] (arm) (arm_r_1234)
   ATP + ergosta-5,7,22,24(28)-tetraen-3beta-ol + H2O → pmet_r_1234  (cytoplasm)
   Genes: DNF3 or DRS2 or NEO1 or SPF1 or YPK9

1875. active diffusion: ergosterol [c]=>[e] (arm) (arm_r_1236)
   ATP + ergosterol + H2O → pmet_r_1236  (cytoplasm)
   Genes: DNF3 or DRS2 or NEO1 or SPF1 or YPK9

1876. active diffusion: vitamin D3 [c]=>[e] (arm) (arm_r_1307)
   ATP + H2O + vitamin D3 → pmet_r_1307  (cytoplasm)
   Genes: DNF3 or DRS2 or NEO1 or SPF1 or YPK9

1877. (S)-malate:NAD+ oxidoreductase (reversible) (arm) (arm_r_0038_REV)
   H+ + NADH + oxaloacetate → pmet_r_0038_REV  (mitochondrion)
   Genes: MDH1 or MDH2 or MDH3

1878. citrate hydro-lyase (cis-aconitate-forming) (reversible) (arm) (arm_r_0048_REV)
   cis-aconitate + H2O → pmet_r_0048_REV  (mitochondrion)
   Genes: ACO2a or ACO2b

1879. isocitrate hydro-lyase (cis-aconitate-forming) (reversible) (arm) (arm_r_0051_REV)
   cis-aconitate + H2O → pmet_r_0051_REV  (mitochondrion)
   Genes: ACO2a or ACO2b

1880. S-(hydroxymethyl)glutathione dehydrogenase (reversible) (arm) (arm_r_0168_REV)
   NADH + S-formylglutathione → pmet_r_0168_REV  (mitochondrion)
   Genes: SFA1 or adh

1881. (S)-3-hydroxydodecanoyl-CoA:NAD+ oxidoreductase (reversible) (arm) (arm_r_0288_REV)
   3-oxolauroyl-CoA + H+ + NADH → pmet_r_0288_REV  (mitochondrion)
   Genes: FOX2 or KLMA_30357

1882. (S)-hydroxydecanoyl-CoA:NAD+ oxidoreductase (reversible) (arm) (arm_r_0290_REV)
   3-oxodecanoyl-CoA + H+ + NADH → pmet_r_0290_REV  (mitochondrion)
   Genes: FOX2 or KLMA_30357

1883. (S)-hydroxyoctanoyl-CoA:NAD+ oxidoreductase (reversible) (arm) (arm_r_0294_REV)
   3-oxooctanoyl-CoA + H+ + NADH → pmet_r_0294_REV  (mitochondrion)
   Genes: FOX2 or KLMA_30357

1884. (S)-hydroxyhexanoyl-CoA:NAD+ oxidoreductase (reversible) (arm) (arm_r_0298_REV)
   3-oxohexanoyl-CoA + H+ + NADH → pmet_r_0298_REV  (mitochondrion)
   Genes: FOX2 or KLMA_30357

1885. draw_prot_W0T294
   87.8132 prot_pool → prot_W0T294  (cytoplasm)
   Genes: HIS4

1886. draw_prot_W0T2F2
   52.5856 prot_pool → prot_W0T2F2  (cytoplasm)
   Genes: COQ6

1887. draw_prot_W0T2K0
   39.3866 prot_pool → prot_W0T2K0  (cytoplasm)
   Genes: CHA1

1888. draw_prot_W0T2S9
   71.2297 prot_pool → prot_W0T2S9  (cytoplasm)
   Genes: PLB

1889. draw_prot_W0T2W9
   26.2542 prot_pool → prot_W0T2W9  (cytoplasm)
   Genes: KLMA_10305

1890. draw_prot_W0T2Z0
   86.9087 prot_pool → prot_W0T2Z0  (cytoplasm)
   Genes: ACO2a

1891. draw_prot_W0T302
   37.5296 prot_pool → prot_W0T302  (cytoplasm)
   Genes: COQ3

1892. draw_prot_W0T3B0
   128.859 prot_pool → prot_W0T3B0  (cytoplasm)
   Genes: PYC2

1893. draw_prot_W0T3E2
   56.4674 prot_pool → prot_W0T3E2  (cytoplasm)
   Genes: ADE4

1894. draw_prot_W0T3G4
   49.8941 prot_pool → prot_W0T3G4  (cytoplasm)
   Genes: ERG8

1895. draw_prot_W0T3H5
   44.4443 prot_pool → prot_W0T3H5  (cytoplasm)
   Genes: PGK

1896. draw_prot_W0T3M6
   82.2998 prot_pool → prot_W0T3M6  (cytoplasm)
   Genes: SET2

1897. draw_prot_W0T3P9
   53.7457 prot_pool → prot_W0T3P9  (cytoplasm)
   Genes: GLK1

1898. draw_prot_W0T3V0
   177.498 prot_pool → prot_W0T3V0  (cytoplasm)
   Genes: CDR4

1899. draw_prot_W0T3V9
   53.4295 prot_pool → prot_W0T3V9  (cytoplasm)
   Genes: GND1

1900. draw_prot_W0T3Y2
   50.846 prot_pool → prot_W0T3Y2  (cytoplasm)
   Genes: HER2

1901. draw_prot_W0T3Z8
   68.2261 prot_pool → prot_W0T3Z8  (cytoplasm)
   Genes: TGL3

1902. draw_prot_W0T423
   24.4114 prot_pool → prot_W0T423  (cytoplasm)
   Genes: UTR4

1903. draw_prot_W0T427
   134.603 prot_pool → prot_W0T427  (cytoplasm)
   Genes: SPF1

1904. draw_prot_W0T4E3
   164.852 prot_pool → prot_W0T4E3  (cytoplasm)
   Genes: SNQ2

1905. draw_prot_W0T4F1
   42.3166 prot_pool → prot_W0T4F1  (cytoplasm)
   Genes: SAM2

1906. draw_prot_W0T4F5
   16.9683 prot_pool → prot_W0T4F5  (cytoplasm)
   Genes: NDK1

1907. ATP:GDP phosphotransferase (No1) (r_0453No1)
   ATP + GDP + H+ + 1.0522e-06 prot_W0T4F5 → ADP + GTP  (cytoplasm)
   Genes: NDK1

1908. ATP:UDP phosphotransferase (No1) (r_0519No1)
   ATP + UDP + 1.0522e-06 prot_W0T4F5 → ADP + UTP  (cytoplasm)
   Genes: NDK1

1909. ATP:GDP phosphotransferase (reversible) (No1) (r_0453_REVNo1)
   ADP + GTP + 5.623e-06 prot_W0T4F5 → ATP + GDP + H+  (cytoplasm)
   Genes: NDK1

1910. draw_prot_W0T4J0
   45.7989 prot_pool → prot_W0T4J0  (cytoplasm)
   Genes: LSC2

1911. draw_prot_W0T4J5
   44.6824 prot_pool → prot_W0T4J5  (cytoplasm)
   Genes: TGL2

1912. draw_prot_W0T4J6
   125.655 prot_pool → prot_W0T4J6  (cytoplasm)
   Genes: TSL1

1913. draw_prot_W0T4N5
   40.3759 prot_pool → prot_W0T4N5  (cytoplasm)
   Genes: FEN1

1914. draw_prot_W0T4N6
   51.8975 prot_pool → prot_W0T4N6  (cytoplasm)
   Genes: OST1

1915. draw_prot_W0T4R5
   61.5907 prot_pool → prot_W0T4R5  (cytoplasm)
   Genes: PGI1

1916. draw_prot_W0T4T5
   42.5274 prot_pool → prot_W0T4T5  (cytoplasm)
   Genes: GPD1

1917. draw_prot_W0T4Z7
   54.9415 prot_pool → prot_W0T4Z7  (cytoplasm)
   Genes: OLE1

1918. draw_prot_W0T500
   56.2706 prot_pool → prot_W0T500  (cytoplasm)
   Genes: SET5

1919. draw_prot_W0T503
   41.023 prot_pool → prot_W0T503  (cytoplasm)
   Genes: COQ2

1920. draw_prot_W0T517
   55.9269 prot_pool → prot_W0T517  (cytoplasm)
   Genes: ARO8

1921. draw_prot_W0T534
   34.8433 prot_pool → prot_W0T534  (cytoplasm)
   Genes: KLMA_20057

1922. Urate:oxygen oxidoreductase (No1) (r_0492No1)
   H2O + oxygen + urate + 1.5347e-05 prot_W0T534 → 5-hydroxyisourate + hydrogen peroxide  (cytoplasm)
   Genes: KLMA_20057

1923. 5-hydroxyisourate amidohydrolase (No1) (r_0514No1)
   5-hydroxyisourate + H2O + 1.1574e-05 prot_W0TCZ2 → 5-hydroxy-2-oxo-4-ureido-2,5-dihydro-1H-imidazole-5-carboxylate  (cytoplasm)
   Genes: KLMA_60206

1924. 5-hydroxyisourate amidohydrolase (reversible) (No1) (r_0514_REVNo1)
   5-hydroxy-2-oxo-4-ureido-2,5-dihydro-1H-imidazole-5-carboxylate + 1.1574e-05 prot_W0TCZ2 → 5-hydroxyisourate + H2O  (cytoplasm)
   Genes: KLMA_60206

1925. draw_prot_W0T536
   58.4308 prot_pool → prot_W0T536  (cytoplasm)
   Genes: SMP3

1926. draw_prot_W0T570
   34.713 prot_pool → prot_W0T570  (cytoplasm)
   Genes: COQ5

1927. draw_prot_W0T5D1
   45.5124 prot_pool → prot_W0T5D1  (cytoplasm)
   Genes: PDA1

1928. draw_prot_W0T5F5
   55.3301 prot_pool → prot_W0T5F5  (cytoplasm)
   Genes: MET7

1929. draw_prot_W0T5I6
   39.3597 prot_pool → prot_W0T5I6  (cytoplasm)
   Genes: ARO4

1930. draw_prot_W0T5M1
   30.3087 prot_pool → prot_W0T5M1  (cytoplasm)
   Genes: CHO1

1931. draw_prot_W0T5N8
   41.652 prot_pool → prot_W0T5N8  (cytoplasm)
   Genes: BAT1

1932. draw_prot_W0T5N9
   29.2952 prot_pool → prot_W0T5N9  (cytoplasm)
   Genes: URA3

1933. draw_prot_W0T5P9
   37.7829 prot_pool → prot_W0T5P9  (cytoplasm)
   Genes: LDH1

1934. draw_prot_W0T5Y2
   45.868 prot_pool → prot_W0T5Y2  (cytoplasm)
   Genes: ADH4a

1935. retinol:NAD+ oxidoreductase (No5) (r_1021No5)
   3.1458e-06 prot_W0T5Y2 + pmet_r_1021 → H+ + NADH + retinal  (cytoplasm)
   Genes: ADH4a

1936. retinol:NAD+ oxidoreductase (reversible) (arm) (arm_r_1021_REV)
   H+ + NADH + retinal → pmet_r_1021_REV  (cytoplasm)
   Genes: ADH1 or ADH2 or ADH3 or ADH4 or ADH4a or SFA1 or adh

1937. retinol:NAD+ oxidoreductase (reversible) (No1) (r_1021_REVNo1)
   8.0515e-06 prot_W0TBC6 + pmet_r_1021_REV → NAD + retinol  (cytoplasm)
   Genes: ADH1

1938. retinol:NAD+ oxidoreductase (arm) (arm_r_1021)
   NAD + retinol → pmet_r_1021  (cytoplasm)
   Genes: ADH1 or ADH2 or ADH3 or ADH4 or ADH4a or SFA1 or adh

1939. retinol:NAD+ oxidoreductase (No1) (r_1021No1)
   3.1458e-06 prot_W0TBC6 + pmet_r_1021 → H+ + NADH + retinal  (cytoplasm)
   Genes: ADH1

1940. retinol:NAD+ oxidoreductase (No2) (r_1021No2)
   3.1458e-06 prot_W0TDP8 + pmet_r_1021 → H+ + NADH + retinal  (cytoplasm)
   Genes: ADH2

1941. retinol:NAD+ oxidoreductase (No3) (r_1021No3)
   3.1458e-06 prot_W0TG45 + pmet_r_1021 → H+ + NADH + retinal  (cytoplasm)
   Genes: ADH3

1942. retinol:NAD+ oxidoreductase (No4) (r_1021No4)
   3.1458e-06 prot_W0T723 + pmet_r_1021 → H+ + NADH + retinal  (cytoplasm)
   Genes: ADH4

1943. retinol:NAD+ oxidoreductase (No6) (r_1021No6)
   3.1458e-06 prot_W0TFU0 + pmet_r_1021 → H+ + NADH + retinal  (cytoplasm)
   Genes: SFA1

1944. retinol:NAD+ oxidoreductase (No7) (r_1021No7)
   3.1458e-06 prot_W0TC93 + pmet_r_1021 → H+ + NADH + retinal  (cytoplasm)
   Genes: adh

1945. retinol:NAD+ oxidoreductase (reversible) (No2) (r_1021_REVNo2)
   8.0515e-06 prot_W0TDP8 + pmet_r_1021_REV → NAD + retinol  (cytoplasm)
   Genes: ADH2

1946. retinol:NAD+ oxidoreductase (reversible) (No3) (r_1021_REVNo3)
   8.0515e-06 prot_W0TG45 + pmet_r_1021_REV → NAD + retinol  (cytoplasm)
   Genes: ADH3

1947. retinol:NAD+ oxidoreductase (reversible) (No4) (r_1021_REVNo4)
   8.0515e-06 prot_W0T723 + pmet_r_1021_REV → NAD + retinol  (cytoplasm)
   Genes: ADH4

1948. retinol:NAD+ oxidoreductase (reversible) (No5) (r_1021_REVNo5)
   8.0515e-06 prot_W0T5Y2 + pmet_r_1021_REV → NAD + retinol  (cytoplasm)
   Genes: ADH4a

1949. retinol:NAD+ oxidoreductase (reversible) (No6) (r_1021_REVNo6)
   8.0515e-06 prot_W0TFU0 + pmet_r_1021_REV → NAD + retinol  (cytoplasm)
   Genes: SFA1

1950. retinol:NAD+ oxidoreductase (reversible) (No7) (r_1021_REVNo7)
   8.0515e-06 prot_W0TC93 + pmet_r_1021_REV → NAD + retinol  (cytoplasm)
   Genes: adh

1951. 3alpha,7alpha,26-trihydroxy-5beta-cholestane[c]+NAD[c]<=>3alpha,7alpha-dihydroxy-5beta-cholestan-26-al[c]+H+[c]+NADH[c] (No5) (r_1136No5)
   3.1458e-06 prot_W0T5Y2 + pmet_r_1136 → 3alpha,7alpha-dihydroxy-5beta-cholestan-26-al + H+ + NADH  (cytoplasm)
   Genes: ADH4a

1952. 3alpha,7alpha,26-trihydroxy-5beta-cholestane[c]+NAD[c]<=>3alpha,7alpha-dihydroxy-5beta-cholestan-26-al[c]+H+[c]+NADH[c] (reversible) (arm) (arm_r_1136_REV)
   3alpha,7alpha-dihydroxy-5beta-cholestan-26-al + H+ + NADH → pmet_r_1136_REV  (cytoplasm)
   Genes: ADH1 or ADH2 or ADH3 or ADH4 or ADH4a or SFA1 or adh

1953. 3alpha,7alpha,26-trihydroxy-5beta-cholestane[c]+NAD[c]<=>3alpha,7alpha-dihydroxy-5beta-cholestan-26-al[c]+H+[c]+NADH[c] (reversible) (No1) (r_1136_REVNo1)
   8.0515e-06 prot_W0TBC6 + pmet_r_1136_REV → 3alpha,7alpha,26-trihydroxy-5beta-cholestane + NAD  (cytoplasm)
   Genes: ADH1

1954. 3alpha,7alpha,26-trihydroxy-5beta-cholestane[c]+NAD[c]<=>3alpha,7alpha-dihydroxy-5beta-cholestan-26-al[c]+H+[c]+NADH[c] (arm) (arm_r_1136)
   3alpha,7alpha,26-trihydroxy-5beta-cholestane + NAD → pmet_r_1136  (cytoplasm)
   Genes: ADH1 or ADH2 or ADH3 or ADH4 or ADH4a or SFA1 or adh

1955. 3alpha,7alpha,26-trihydroxy-5beta-cholestane[c]+NAD[c]<=>3alpha,7alpha-dihydroxy-5beta-cholestan-26-al[c]+H+[c]+NADH[c] (No1) (r_1136No1)
   3.1458e-06 prot_W0TBC6 + pmet_r_1136 → 3alpha,7alpha-dihydroxy-5beta-cholestan-26-al + H+ + NADH  (cytoplasm)
   Genes: ADH1

1956. 3alpha,7alpha,26-trihydroxy-5beta-cholestane[c]+NAD[c]<=>3alpha,7alpha-dihydroxy-5beta-cholestan-26-al[c]+H+[c]+NADH[c] (No2) (r_1136No2)
   3.1458e-06 prot_W0TDP8 + pmet_r_1136 → 3alpha,7alpha-dihydroxy-5beta-cholestan-26-al + H+ + NADH  (cytoplasm)
   Genes: ADH2

1957. 3alpha,7alpha,26-trihydroxy-5beta-cholestane[c]+NAD[c]<=>3alpha,7alpha-dihydroxy-5beta-cholestan-26-al[c]+H+[c]+NADH[c] (No3) (r_1136No3)
   3.1458e-06 prot_W0TG45 + pmet_r_1136 → 3alpha,7alpha-dihydroxy-5beta-cholestan-26-al + H+ + NADH  (cytoplasm)
   Genes: ADH3

1958. 3alpha,7alpha,26-trihydroxy-5beta-cholestane[c]+NAD[c]<=>3alpha,7alpha-dihydroxy-5beta-cholestan-26-al[c]+H+[c]+NADH[c] (No4) (r_1136No4)
   3.1458e-06 prot_W0T723 + pmet_r_1136 → 3alpha,7alpha-dihydroxy-5beta-cholestan-26-al + H+ + NADH  (cytoplasm)
   Genes: ADH4

1959. 3alpha,7alpha,26-trihydroxy-5beta-cholestane[c]+NAD[c]<=>3alpha,7alpha-dihydroxy-5beta-cholestan-26-al[c]+H+[c]+NADH[c] (No6) (r_1136No6)
   3.1458e-06 prot_W0TFU0 + pmet_r_1136 → 3alpha,7alpha-dihydroxy-5beta-cholestan-26-al + H+ + NADH  (cytoplasm)
   Genes: SFA1

1960. 3alpha,7alpha,26-trihydroxy-5beta-cholestane[c]+NAD[c]<=>3alpha,7alpha-dihydroxy-5beta-cholestan-26-al[c]+H+[c]+NADH[c] (No7) (r_1136No7)
   3.1458e-06 prot_W0TC93 + pmet_r_1136 → 3alpha,7alpha-dihydroxy-5beta-cholestan-26-al + H+ + NADH  (cytoplasm)
   Genes: adh

1961. 3alpha,7alpha,26-trihydroxy-5beta-cholestane[c]+NAD[c]<=>3alpha,7alpha-dihydroxy-5beta-cholestan-26-al[c]+H+[c]+NADH[c] (reversible) (No2) (r_1136_REVNo2)
   8.0515e-06 prot_W0TDP8 + pmet_r_1136_REV → 3alpha,7alpha,26-trihydroxy-5beta-cholestane + NAD  (cytoplasm)
   Genes: ADH2

1962. 3alpha,7alpha,26-trihydroxy-5beta-cholestane[c]+NAD[c]<=>3alpha,7alpha-dihydroxy-5beta-cholestan-26-al[c]+H+[c]+NADH[c] (reversible) (No3) (r_1136_REVNo3)
   8.0515e-06 prot_W0TG45 + pmet_r_1136_REV → 3alpha,7alpha,26-trihydroxy-5beta-cholestane + NAD  (cytoplasm)
   Genes: ADH3

1963. 3alpha,7alpha,26-trihydroxy-5beta-cholestane[c]+NAD[c]<=>3alpha,7alpha-dihydroxy-5beta-cholestan-26-al[c]+H+[c]+NADH[c] (reversible) (No4) (r_1136_REVNo4)
   8.0515e-06 prot_W0T723 + pmet_r_1136_REV → 3alpha,7alpha,26-trihydroxy-5beta-cholestane + NAD  (cytoplasm)
   Genes: ADH4

1964. 3alpha,7alpha,26-trihydroxy-5beta-cholestane[c]+NAD[c]<=>3alpha,7alpha-dihydroxy-5beta-cholestan-26-al[c]+H+[c]+NADH[c] (reversible) (No5) (r_1136_REVNo5)
   8.0515e-06 prot_W0T5Y2 + pmet_r_1136_REV → 3alpha,7alpha,26-trihydroxy-5beta-cholestane + NAD  (cytoplasm)
   Genes: ADH4a

1965. 3alpha,7alpha,26-trihydroxy-5beta-cholestane[c]+NAD[c]<=>3alpha,7alpha-dihydroxy-5beta-cholestan-26-al[c]+H+[c]+NADH[c] (reversible) (No6) (r_1136_REVNo6)
   8.0515e-06 prot_W0TFU0 + pmet_r_1136_REV → 3alpha,7alpha,26-trihydroxy-5beta-cholestane + NAD  (cytoplasm)
   Genes: SFA1

1966. 3alpha,7alpha,26-trihydroxy-5beta-cholestane[c]+NAD[c]<=>3alpha,7alpha-dihydroxy-5beta-cholestan-26-al[c]+H+[c]+NADH[c] (reversible) (No7) (r_1136_REVNo7)
   8.0515e-06 prot_W0TC93 + pmet_r_1136_REV → 3alpha,7alpha,26-trihydroxy-5beta-cholestane + NAD  (cytoplasm)
   Genes: adh

1967. draw_prot_W0T644
   17.9705 prot_pool → prot_W0T644  (cytoplasm)
   Genes: RIB4

1968. draw_prot_W0T657
   178.223 prot_pool → prot_W0T657  (cytoplasm)
   Genes: DNF3

1969. draw_prot_W0T677
   87.6035 prot_pool → prot_W0T677  (cytoplasm)
   Genes: DNM1

1970. draw_prot_W0T679
   59.9572 prot_pool → prot_W0T679  (cytoplasm)
   Genes: CTM1

1971. draw_prot_W0T6D1
   25.199 prot_pool → prot_W0T6D1  (cytoplasm)
   Genes: ADK1

1972. draw_prot_W0T6D8
   117.041 prot_pool → prot_W0T6D8  (cytoplasm)
   Genes: GDH2

1973. draw_prot_W0T6H6
   47.3353 prot_pool → prot_W0T6H6  (cytoplasm)
   Genes: RMT2

1974. draw_prot_W0T6K0
   94.6547 prot_pool → prot_W0T6K0  (cytoplasm)
   Genes: FZO1

1975. draw_prot_W0T6K8
   34.2771 prot_pool → prot_W0T6K8  (cytoplasm)
   Genes: ECM31

1976. draw_prot_W0T6Q1
   35.239 prot_pool → prot_W0T6Q1  (cytoplasm)
   Genes: SDL1

1977. draw_prot_W0T6Q3
   100.197 prot_pool → prot_W0T6Q3  (cytoplasm)
   Genes: TPS2

1978. draw_prot_W0T6Q9
   37.0354 prot_pool → prot_W0T6Q9  (cytoplasm)
   Genes: RBK1

1979. 2-deoxy-D-ribose 5-phosphate[c]+ADP[c]=>2-deoxy-D-ribose[c]+ATP[c] (No1) (r_0069No1)
   2-deoxy-D-ribose 5-phosphate + ADP + H+ + 2.572e-05 prot_W0T6Q9 → 2-deoxy-D-ribose + ATP  (cytoplasm)
   Genes: RBK1

1980. draw_prot_W0T6R3
   37.8904 prot_pool → prot_W0T6R3  (cytoplasm)
   Genes: HEM2

1981. draw_prot_W0T6S6
   52.2061 prot_pool → prot_W0T6S6  (cytoplasm)
   Genes: SHM2

1982. draw_prot_W0T6V3
   21.7161 prot_pool → prot_W0T6V3  (cytoplasm)
   Genes: HAM1

1983. draw_prot_W0T6W0
   33.1552 prot_pool → prot_W0T6W0  (cytoplasm)
   Genes: GPM2

1984. draw_prot_W0T6W1
   28.8538 prot_pool → prot_W0T6W1  (cytoplasm)
   Genes: GPM1

1985. draw_prot_W0T6Z0
   60.8347 prot_pool → prot_W0T6Z0  (cytoplasm)
   Genes: GUF1

1986. draw_prot_W0T717
   54.7654 prot_pool → prot_W0T717  (cytoplasm)
   Genes: GSH2

1987. draw_prot_W0T718
   48.2756 prot_pool → prot_W0T718  (cytoplasm)
   Genes: AAT1

1988. draw_prot_W0T723
   40.3899 prot_pool → prot_W0T723  (cytoplasm)
   Genes: ADH4

1989. draw_prot_W0T759
   79.0168 prot_pool → prot_W0T759  (cytoplasm)
   Genes: SPO1

1990. draw_prot_W0T778
   64.4294 prot_pool → prot_W0T778  (cytoplasm)
   Genes: ARG2

1991. draw_prot_W0T7E5
   38.6817 prot_pool → prot_W0T7E5  (cytoplasm)
   Genes: PDB1

1992. draw_prot_W0T7F0
   87.1924 prot_pool → prot_W0T7F0  (cytoplasm)
   Genes: TGL4

1993. draw_prot_W0T7F7
   54.1903 prot_pool → prot_W0T7F7  (cytoplasm)
   Genes: CYS4

1994. draw_prot_W0T7G3
   24.2818 prot_pool → prot_W0T7G3  (cytoplasm)
   Genes: OPI3

1995. draw_prot_W0T7I7
   25.1648 prot_pool → prot_W0T7I7  (cytoplasm)
   Genes: ADK2

1996. draw_prot_W0T7J3
   22.6876 prot_pool → prot_W0T7J3  (cytoplasm)
   Genes: MET14

1997. draw_prot_W0T7J6
   54.1446 prot_pool → prot_W0T7J6  (cytoplasm)
   Genes: ADE13

1998. draw_prot_W0T7K6
   85.0607 prot_pool → prot_W0T7K6  (cytoplasm)
   Genes: ACO2b

1999. draw_prot_W0T7M0
   76.3077 prot_pool → prot_W0T7M0  (cytoplasm)
   Genes: ILV2

2000. draw_prot_W0T7P9
   38.164 prot_pool → prot_W0T7P9  (cytoplasm)
   Genes: KLMA_30357

2001. 3alpha,7alpha,24-trihydroxy-5beta-cholestanoyl-CoA:NAD+ oxidoreductase (No2) (r_0331No2)
   9.8155e-07 prot_W0T7P9 + pmet_r_0331 → 3alpha,7alpha-dihydroxy-5beta-24-oxocholestanoyl-CoA + H+ + NADH  (cytoplasm)
   Genes: KLMA_30357

2002. 3alpha,7alpha,24-trihydroxy-5beta-cholestanoyl-CoA:NAD+ oxidoreductase (reversible) (arm) (arm_r_0331_REV)
   3alpha,7alpha-dihydroxy-5beta-24-oxocholestanoyl-CoA + H+ + NADH → pmet_r_0331_REV  (cytoplasm)
   Genes: FOX2 or KLMA_30357

2003. 3alpha,7alpha,24-trihydroxy-5beta-cholestanoyl-CoA:NAD+ oxidoreductase (reversible) (No1) (r_0331_REVNo1)
   1.5347e-05 prot_W0TJE4 + pmet_r_0331_REV → 3alpha,7alpha,24-trihydroxy-5beta-cholestanoyl-CoA + NAD  (cytoplasm)
   Genes: FOX2

2004. 3alpha,7alpha,24-trihydroxy-5beta-cholestanoyl-CoA:NAD+ oxidoreductase (arm) (arm_r_0331)
   3alpha,7alpha,24-trihydroxy-5beta-cholestanoyl-CoA + NAD → pmet_r_0331  (cytoplasm)
   Genes: FOX2 or KLMA_30357

2005. 3alpha,7alpha,24-trihydroxy-5beta-cholestanoyl-CoA:NAD+ oxidoreductase (No1) (r_0331No1)
   9.8155e-07 prot_W0TJE4 + pmet_r_0331 → 3alpha,7alpha-dihydroxy-5beta-24-oxocholestanoyl-CoA + H+ + NADH  (cytoplasm)
   Genes: FOX2

2006. 3alpha,7alpha,24-trihydroxy-5beta-cholestanoyl-CoA:NAD+ oxidoreductase (reversible) (No2) (r_0331_REVNo2)
   1.5347e-05 prot_W0T7P9 + pmet_r_0331_REV → 3alpha,7alpha,24-trihydroxy-5beta-cholestanoyl-CoA + NAD  (cytoplasm)
   Genes: KLMA_30357

2007. 3-hydroxy-OPC8-CoA[c]+NAD[c]<=>3-oxo-OPC8-CoA[c]+H+[c]+NADH[c] (No2) (r_0417No2)
   9.8155e-07 prot_W0T7P9 + pmet_r_0417 → 3-oxo-OPC8-CoA + H+ + NADH  (cytoplasm)
   Genes: KLMA_30357

2008. 3-hydroxy-OPC8-CoA[c]+NAD[c]<=>3-oxo-OPC8-CoA[c]+H+[c]+NADH[c] (reversible) (arm) (arm_r_0417_REV)
   3-oxo-OPC8-CoA + H+ + NADH → pmet_r_0417_REV  (cytoplasm)
   Genes: FOX2 or KLMA_30357

2009. 3-hydroxy-OPC8-CoA[c]+NAD[c]<=>3-oxo-OPC8-CoA[c]+H+[c]+NADH[c] (reversible) (No1) (r_0417_REVNo1)
   1.5347e-05 prot_W0TJE4 + pmet_r_0417_REV → 3-hydroxy-OPC8-CoA + NAD  (cytoplasm)
   Genes: FOX2

2010. 3-hydroxy-OPC8-CoA[c]<=>H2O[c]+trans-2-enoyl-OPC8-CoA[c] (r_0416)
   3-hydroxy-OPC8-CoA → H2O + trans-2-enoyl-OPC8-CoA  (cytoplasm)
   Genes: FOX2

2011. 3-hydroxy-OPC8-CoA[c]<=>H2O[c]+trans-2-enoyl-OPC8-CoA[c] (reversible) (r_0416_REV)
   H2O + trans-2-enoyl-OPC8-CoA → 3-hydroxy-OPC8-CoA  (cytoplasm)
   Genes: FOX2

2012. 3-hydroxy-OPC8-CoA[c]+NAD[c]<=>3-oxo-OPC8-CoA[c]+H+[c]+NADH[c] (arm) (arm_r_0417)
   3-hydroxy-OPC8-CoA + NAD → pmet_r_0417  (cytoplasm)
   Genes: FOX2 or KLMA_30357

2013. 3-hydroxy-OPC8-CoA[c]+NAD[c]<=>3-oxo-OPC8-CoA[c]+H+[c]+NADH[c] (No1) (r_0417No1)
   9.8155e-07 prot_W0TJE4 + pmet_r_0417 → 3-oxo-OPC8-CoA + H+ + NADH  (cytoplasm)
   Genes: FOX2

2014. 3-hydroxy-OPC8-CoA[c]+NAD[c]<=>3-oxo-OPC8-CoA[c]+H+[c]+NADH[c] (reversible) (No2) (r_0417_REVNo2)
   1.5347e-05 prot_W0T7P9 + pmet_r_0417_REV → 3-hydroxy-OPC8-CoA + NAD  (cytoplasm)
   Genes: KLMA_30357

2015. 3-hydroxy-OPC6-CoA[c]+NAD[c]<=>3-oxo-OPC6-CoA[c]+H+[c]+NADH[c] (No2) (r_0419No2)
   9.8155e-07 prot_W0T7P9 + pmet_r_0419 → 3-oxo-OPC6-CoA + H+ + NADH  (cytoplasm)
   Genes: KLMA_30357

2016. 3-hydroxy-OPC6-CoA[c]+NAD[c]<=>3-oxo-OPC6-CoA[c]+H+[c]+NADH[c] (reversible) (arm) (arm_r_0419_REV)
   3-oxo-OPC6-CoA + H+ + NADH → pmet_r_0419_REV  (cytoplasm)
   Genes: FOX2 or KLMA_30357

2017. 3-hydroxy-OPC6-CoA[c]+NAD[c]<=>3-oxo-OPC6-CoA[c]+H+[c]+NADH[c] (reversible) (No1) (r_0419_REVNo1)
   1.5347e-05 prot_W0TJE4 + pmet_r_0419_REV → 3-hydroxy-OPC6-CoA + NAD  (cytoplasm)
   Genes: FOX2

2018. 3-hydroxy-OPC6-CoA[c]<=>H2O[c]+trans-2-enoyl-OPC6-CoA[c] (r_0418)
   3-hydroxy-OPC6-CoA → H2O + trans-2-enoyl-OPC6-CoA  (cytoplasm)
   Genes: FOX2

2019. 3-hydroxy-OPC6-CoA[c]<=>H2O[c]+trans-2-enoyl-OPC6-CoA[c] (reversible) (r_0418_REV)
   H2O + trans-2-enoyl-OPC6-CoA → 3-hydroxy-OPC6-CoA  (cytoplasm)
   Genes: FOX2

2020. 3-hydroxy-OPC6-CoA[c]+NAD[c]<=>3-oxo-OPC6-CoA[c]+H+[c]+NADH[c] (arm) (arm_r_0419)
   3-hydroxy-OPC6-CoA + NAD → pmet_r_0419  (cytoplasm)
   Genes: FOX2 or KLMA_30357

2021. 3-hydroxy-OPC6-CoA[c]+NAD[c]<=>3-oxo-OPC6-CoA[c]+H+[c]+NADH[c] (No1) (r_0419No1)
   9.8155e-07 prot_W0TJE4 + pmet_r_0419 → 3-oxo-OPC6-CoA + H+ + NADH  (cytoplasm)
   Genes: FOX2

2022. 3-hydroxy-OPC6-CoA[c]+NAD[c]<=>3-oxo-OPC6-CoA[c]+H+[c]+NADH[c] (reversible) (No2) (r_0419_REVNo2)
   1.5347e-05 prot_W0T7P9 + pmet_r_0419_REV → 3-hydroxy-OPC6-CoA + NAD  (cytoplasm)
   Genes: KLMA_30357

2023. 3-hydroxy-OPC4-CoA[c]+NAD[c]<=>3-oxo-OPC4-CoA[c]+H+[c]+NADH[c] (No2) (r_0421No2)
   9.8155e-07 prot_W0T7P9 + pmet_r_0421 → 3-oxo-OPC4-CoA + H+ + NADH  (cytoplasm)
   Genes: KLMA_30357

2024. 3-hydroxy-OPC4-CoA[c]+NAD[c]<=>3-oxo-OPC4-CoA[c]+H+[c]+NADH[c] (reversible) (arm) (arm_r_0421_REV)
   3-oxo-OPC4-CoA + H+ + NADH → pmet_r_0421_REV  (cytoplasm)
   Genes: FOX2 or KLMA_30357

2025. 3-hydroxy-OPC4-CoA[c]+NAD[c]<=>3-oxo-OPC4-CoA[c]+H+[c]+NADH[c] (reversible) (No1) (r_0421_REVNo1)
   1.5347e-05 prot_W0TJE4 + pmet_r_0421_REV → 3-hydroxy-OPC4-CoA + NAD  (cytoplasm)
   Genes: FOX2

2026. 3-hydroxy-OPC4-CoA[c]<=>H2O[c]+trans-2-enoyl-OPC4-CoA[c] (r_0420)
   3-hydroxy-OPC4-CoA → H2O + trans-2-enoyl-OPC4-CoA  (cytoplasm)
   Genes: FOX2

2027. 3-hydroxy-OPC4-CoA[c]<=>H2O[c]+trans-2-enoyl-OPC4-CoA[c] (reversible) (r_0420_REV)
   H2O + trans-2-enoyl-OPC4-CoA → 3-hydroxy-OPC4-CoA  (cytoplasm)
   Genes: FOX2

2028. 3-hydroxy-OPC4-CoA[c]+NAD[c]<=>3-oxo-OPC4-CoA[c]+H+[c]+NADH[c] (arm) (arm_r_0421)
   3-hydroxy-OPC4-CoA + NAD → pmet_r_0421  (cytoplasm)
   Genes: FOX2 or KLMA_30357

2029. 3-hydroxy-OPC4-CoA[c]+NAD[c]<=>3-oxo-OPC4-CoA[c]+H+[c]+NADH[c] (No1) (r_0421No1)
   9.8155e-07 prot_W0TJE4 + pmet_r_0421 → 3-oxo-OPC4-CoA + H+ + NADH  (cytoplasm)
   Genes: FOX2

2030. 3-hydroxy-OPC4-CoA[c]+NAD[c]<=>3-oxo-OPC4-CoA[c]+H+[c]+NADH[c] (reversible) (No2) (r_0421_REVNo2)
   1.5347e-05 prot_W0T7P9 + pmet_r_0421_REV → 3-hydroxy-OPC4-CoA + NAD  (cytoplasm)
   Genes: KLMA_30357

2031. (2S,3S)-3-hydroxy-2-methylbutanoyl-CoA:NAD+ oxidoreductase (No2) (r_0688No2)
   9.8155e-07 prot_W0T7P9 + pmet_r_0688 → 2-methylacetoacetyl-CoA + H+ + NADH  (cytoplasm)
   Genes: KLMA_30357

2032. (2S,3S)-3-hydroxy-2-methylbutanoyl-CoA:NAD+ oxidoreductase (reversible) (arm) (arm_r_0688_REV)
   2-methylacetoacetyl-CoA + H+ + NADH → pmet_r_0688_REV  (cytoplasm)
   Genes: FOX2 or KLMA_30357

2033. (2S,3S)-3-hydroxy-2-methylbutanoyl-CoA:NAD+ oxidoreductase (reversible) (No1) (r_0688_REVNo1)
   1.5347e-05 prot_W0TJE4 + pmet_r_0688_REV → (2S,3S)-3-hydroxy-2-methylbutanoyl-CoA + NAD  (cytoplasm)
   Genes: FOX2

2034. (2S,3S)-3-Hydroxy-2-methylbutanoyl-CoA hydro-liase (r_0689)
   (2S,3S)-3-hydroxy-2-methylbutanoyl-CoA → 2-methylbut-2-enoyl-CoA + H2O  (cytoplasm)
   Genes: FOX2

2035. (S)-2-methylbutanoyl-CoA:acceptor 2,3-oxidoreductase (reversible) (r_0685_REV)
   2-methylbut-2-enoyl-CoA + H+ + NADH → (S)-2-methylbutanoyl-CoA + NAD  (cytoplasm)
   Genes: ACAD11

2036. (S)-2-methylbutanoyl-CoA:acceptor 2,3-oxidoreductase (r_0685)
   (S)-2-methylbutanoyl-CoA + NAD → 2-methylbut-2-enoyl-CoA + H+ + NADH  (cytoplasm)
   Genes: ACAD11

2037. (2S,3S)-3-Hydroxy-2-methylbutanoyl-CoA hydro-liase (reversible) (r_0689_REV)
   2-methylbut-2-enoyl-CoA + H2O → (2S,3S)-3-hydroxy-2-methylbutanoyl-CoA  (cytoplasm)
   Genes: FOX2

2038. (2S,3S)-3-hydroxy-2-methylbutanoyl-CoA:NAD+ oxidoreductase (arm) (arm_r_0688)
   (2S,3S)-3-hydroxy-2-methylbutanoyl-CoA + NAD → pmet_r_0688  (cytoplasm)
   Genes: FOX2 or KLMA_30357

2039. (2S,3S)-3-hydroxy-2-methylbutanoyl-CoA:NAD+ oxidoreductase (No1) (r_0688No1)
   9.8155e-07 prot_W0TJE4 + pmet_r_0688 → 2-methylacetoacetyl-CoA + H+ + NADH  (cytoplasm)
   Genes: FOX2

2040. (2S,3S)-3-hydroxy-2-methylbutanoyl-CoA:NAD+ oxidoreductase (reversible) (No2) (r_0688_REVNo2)
   1.5347e-05 prot_W0T7P9 + pmet_r_0688_REV → (2S,3S)-3-hydroxy-2-methylbutanoyl-CoA + NAD  (cytoplasm)
   Genes: KLMA_30357

2041. 3-Hydroxy-2-methylpropanoate:NAD+ oxidoreductase (No2) (r_0691No2)
   0.00011201 prot_W0T7P9 + pmet_r_0691 → (S)-methylmalonate semialdehyde + H+ + NADH  (cytoplasm)
   Genes: KLMA_30357

2042. 3-Hydroxy-2-methylpropanoate:NAD+ oxidoreductase (reversible) (arm) (arm_r_0691_REV)
   (S)-methylmalonate semialdehyde + H+ + NADH → pmet_r_0691_REV  (cytoplasm)
   Genes: FOX2 or KLMA_30357

2043. 3-Hydroxy-2-methylpropanoate:NAD+ oxidoreductase (reversible) (No1) (r_0691_REVNo1)
   1.5347e-05 prot_W0TJE4 + pmet_r_0691_REV → (S)-3-hydroxyisobutyrate + NAD  (cytoplasm)
   Genes: FOX2

2044. 3-Hydroxy-2-methylpropanoate:NAD+ oxidoreductase (arm) (arm_r_0691)
   (S)-3-hydroxyisobutyrate + NAD → pmet_r_0691  (cytoplasm)
   Genes: FOX2 or KLMA_30357

2045. 3-Hydroxy-2-methylpropanoate:NAD+ oxidoreductase (No1) (r_0691No1)
   0.00011201 prot_W0TJE4 + pmet_r_0691 → (S)-methylmalonate semialdehyde + H+ + NADH  (cytoplasm)
   Genes: FOX2

2046. 3-Hydroxy-2-methylpropanoate:NAD+ oxidoreductase (reversible) (No2) (r_0691_REVNo2)
   1.5347e-05 prot_W0T7P9 + pmet_r_0691_REV → (S)-3-hydroxyisobutyrate + NAD  (cytoplasm)
   Genes: KLMA_30357

2047. 3-hydroxy-5-methylhex-4-enoyl-CoA:NAD+ oxidoreductase (No2) (r_1068No2)
   9.8155e-07 prot_W0T7P9 + pmet_r_1068 → 5-methyl-3-oxo-4-hexenoyl-CoA + H+ + NADH  (cytoplasm)
   Genes: KLMA_30357

2048. 3-hydroxy-5-methylhex-4-enoyl-CoA:NAD+ oxidoreductase (reversible) (arm) (arm_r_1068_REV)
   5-methyl-3-oxo-4-hexenoyl-CoA + H+ + NADH → pmet_r_1068_REV  (cytoplasm)
   Genes: FOX2 or KLMA_30357

2049. 3-hydroxy-5-methylhex-4-enoyl-CoA:NAD+ oxidoreductase (reversible) (No1) (r_1068_REVNo1)
   1.5347e-05 prot_W0TJE4 + pmet_r_1068_REV → 3-hydroxy-5-methylhex-4-enoyl-CoA + NAD  (cytoplasm)
   Genes: FOX2

2050. 3-hydroxy-5-methylhex-4-enoyl-CoA hydro-lyase (reversible) (r_1067_REV)
   3-hydroxy-5-methylhex-4-enoyl-CoA → (2E)-5-methylhexa-2,4-dienoyl-CoA + H2O  (cytoplasm)
   Genes: FOX2

2051. 3-hydroxy-5-methylhex-4-enoyl-CoA hydro-lyase (r_1067)
   (2E)-5-methylhexa-2,4-dienoyl-CoA + H2O → 3-hydroxy-5-methylhex-4-enoyl-CoA  (cytoplasm)
   Genes: FOX2

2052. 3-hydroxy-5-methylhex-4-enoyl-CoA:NAD+ oxidoreductase (arm) (arm_r_1068)
   3-hydroxy-5-methylhex-4-enoyl-CoA + NAD → pmet_r_1068  (cytoplasm)
   Genes: FOX2 or KLMA_30357

2053. 3-hydroxy-5-methylhex-4-enoyl-CoA:NAD+ oxidoreductase (No1) (r_1068No1)
   9.8155e-07 prot_W0TJE4 + pmet_r_1068 → 5-methyl-3-oxo-4-hexenoyl-CoA + H+ + NADH  (cytoplasm)
   Genes: FOX2

2054. 3-hydroxy-5-methylhex-4-enoyl-CoA:NAD+ oxidoreductase (reversible) (No2) (r_1068_REVNo2)
   1.5347e-05 prot_W0T7P9 + pmet_r_1068_REV → 3-hydroxy-5-methylhex-4-enoyl-CoA + NAD  (cytoplasm)
   Genes: KLMA_30357

2055. (3S)-3-Hydroxyacyl-CoA:NAD+ oxidoreductase (No2) (r_1081No2)
   9.8155e-07 prot_W0T7P9 + pmet_r_1081 → benzoylsuccinyl-CoA + H+ + NADH  (cytoplasm)
   Genes: KLMA_30357

2056. (3S)-3-Hydroxyacyl-CoA:NAD+ oxidoreductase (reversible) (arm) (arm_r_1081_REV)
   benzoylsuccinyl-CoA + H+ + NADH → pmet_r_1081_REV  (cytoplasm)
   Genes: FOX2 or KLMA_30357

2057. (3S)-3-Hydroxyacyl-CoA:NAD+ oxidoreductase (reversible) (No1) (r_1081_REVNo1)
   1.5347e-05 prot_W0TJE4 + pmet_r_1081_REV → (hydroxymethylphenyl)succinyl-CoA + NAD  (cytoplasm)
   Genes: FOX2

2058. (3S)-3-Hydroxyacyl-CoA:NAD+ oxidoreductase (arm) (arm_r_1081)
   (hydroxymethylphenyl)succinyl-CoA + NAD → pmet_r_1081  (cytoplasm)
   Genes: FOX2 or KLMA_30357

2059. (3S)-3-Hydroxyacyl-CoA:NAD+ oxidoreductase (No1) (r_1081No1)
   9.8155e-07 prot_W0TJE4 + pmet_r_1081 → benzoylsuccinyl-CoA + H+ + NADH  (cytoplasm)
   Genes: FOX2

2060. (3S)-3-Hydroxyacyl-CoA:NAD+ oxidoreductase (reversible) (No2) (r_1081_REVNo2)
   1.5347e-05 prot_W0T7P9 + pmet_r_1081_REV → (hydroxymethylphenyl)succinyl-CoA + NAD  (cytoplasm)
   Genes: KLMA_30357

2061. (S)-3-hydroxyacyl-CoA:NAD+ oxidoreductase (No2) (r_1085No2)
   9.8155e-07 prot_W0T7P9 + pmet_r_1085 → 3-oxoadipyl-CoA + H+ + NADH  (cytoplasm)
   Genes: KLMA_30357

2062. (S)-3-hydroxyacyl-CoA:NAD+ oxidoreductase (reversible) (arm) (arm_r_1085_REV)
   3-oxoadipyl-CoA + H+ + NADH → pmet_r_1085_REV  (cytoplasm)
   Genes: FOX2 or KLMA_30357

2063. (S)-3-hydroxyacyl-CoA:NAD+ oxidoreductase (reversible) (No1) (r_1085_REVNo1)
   1.5347e-05 prot_W0TJE4 + pmet_r_1085_REV → (3S)-3-hydroxyadipyl-CoA + NAD  (cytoplasm)
   Genes: FOX2

2064. (3S)-3-hydroxyacyl-CoA hydro-lyase (reversible) (r_1086_REV)
   (3S)-3-hydroxyadipyl-CoA → 5-carboxy-2-pentenoyl-CoA + H2O  (cytoplasm)
   Genes: FOX2

2065. (3S)-3-hydroxyacyl-CoA hydro-lyase (r_1086)
   5-carboxy-2-pentenoyl-CoA + H2O → (3S)-3-hydroxyadipyl-CoA  (cytoplasm)
   Genes: FOX2

2066. (S)-3-hydroxyacyl-CoA:NAD+ oxidoreductase (arm) (arm_r_1085)
   (3S)-3-hydroxyadipyl-CoA + NAD → pmet_r_1085  (cytoplasm)
   Genes: FOX2 or KLMA_30357

2067. (S)-3-hydroxyacyl-CoA:NAD+ oxidoreductase (No1) (r_1085No1)
   9.8155e-07 prot_W0TJE4 + pmet_r_1085 → 3-oxoadipyl-CoA + H+ + NADH  (cytoplasm)
   Genes: FOX2

2068. (S)-3-hydroxyacyl-CoA:NAD+ oxidoreductase (reversible) (No2) (r_1085_REVNo2)
   1.5347e-05 prot_W0T7P9 + pmet_r_1085_REV → (3S)-3-hydroxyadipyl-CoA + NAD  (cytoplasm)
   Genes: KLMA_30357

2069. draw_prot_W0T7Y2
   38.4699 prot_pool → prot_W0T7Y2  (cytoplasm)
   Genes: MEU1

2070. draw_prot_W0T7Y5
   24.8782 prot_pool → prot_W0T7Y5  (cytoplasm)
   Genes: URA5

2071. draw_prot_W0T804
   32.6309 prot_pool → prot_W0T804  (cytoplasm)
   Genes: MCR1

2072. draw_prot_W0T818
   38.628 prot_pool → prot_W0T818  (cytoplasm)
   Genes: LEU2

2073. draw_prot_W0T883
   33.4992 prot_pool → prot_W0T883  (cytoplasm)
   Genes: LSC1

2074. draw_prot_W0T899
   75.8786 prot_pool → prot_W0T899  (cytoplasm)
   Genes: LYS4

2075. draw_prot_W0T8A7
   34.5177 prot_pool → prot_W0T8A7  (cytoplasm)
   Genes: TRR1

2076. draw_prot_W0T8A9
   80.2516 prot_pool → prot_W0T8A9  (cytoplasm)
   Genes: GSY2

2077. draw_prot_W0T8B6
   42.4858 prot_pool → prot_W0T8B6  (cytoplasm)
   Genes: SPE2

2078. draw_prot_W0T8B8
   32.0596 prot_pool → prot_W0T8B8  (cytoplasm)
   Genes: COQ7

2079. draw_prot_W0T8C0
   33.9753 prot_pool → prot_W0T8C0  (cytoplasm)
   Genes: KLMA_30562

2080. draw_prot_W0T8F1
   78.6064 prot_pool → prot_W0T8F1  (cytoplasm)
   Genes: ACS1

2081. draw_prot_W0T8G3
   40.3004 prot_pool → prot_W0T8G3  (cytoplasm)
   Genes: AAH1

2082. draw_prot_W0T8J7
   44.047 prot_pool → prot_W0T8J7  (cytoplasm)
   Genes: SET6

2083. draw_prot_W0T8L0
   53.5538 prot_pool → prot_W0T8L0  (cytoplasm)
   Genes: MSY1

2084. draw_prot_W0T8N1
   49.1929 prot_pool → prot_W0T8N1  (cytoplasm)
   Genes: SAH1

2085. draw_prot_W0T8N2
   48.1679 prot_pool → prot_W0T8N2  (cytoplasm)
   Genes: URA9

2086. draw_prot_W0T8P2
   34.7675 prot_pool → prot_W0T8P2  (cytoplasm)
   Genes: URA1

2087. draw_prot_W0T8R1
   70.9788 prot_pool → prot_W0T8R1  (cytoplasm)
   Genes: GUT2

2088. draw_prot_W0T8S0
   52.5585 prot_pool → prot_W0T8S0  (cytoplasm)
   Genes: KLMA_40003

2089. draw_prot_W0T8S2
   32.8034 prot_pool → prot_W0T8S2  (cytoplasm)
   Genes: ILV6

2090. draw_prot_W0T8S9
   24.499 prot_pool → prot_W0T8S9  (cytoplasm)
   Genes: PHS1

2091. draw_prot_W0T8T6
   76.8035 prot_pool → prot_W0T8T6  (cytoplasm)
   Genes: TRP5

2092. draw_prot_W0T8T8
   60.5122 prot_pool → prot_W0T8T8  (cytoplasm)
   Genes: ATG15

2093. draw_prot_W0T8W7
   62.3885 prot_pool → prot_W0T8W7  (cytoplasm)
   Genes: HEM1

2094. draw_prot_W0T8X7
   91.3838 prot_pool → prot_W0T8X7  (cytoplasm)
   Genes: MGM1

2095. draw_prot_W0T8Z5
   51.8998 prot_pool → prot_W0T8Z5  (cytoplasm)
   Genes: AAT2

2096. draw_prot_W0T913
   102.669 prot_pool → prot_W0T913  (cytoplasm)
   Genes: CHO2

2097. draw_prot_W0T919
   75.3866 prot_pool → prot_W0T919  (cytoplasm)
   Genes: GEM1

2098. draw_prot_W0T942
   93.7015 prot_pool → prot_W0T942  (cytoplasm)
   Genes: KLMA_30011

2099. cellobiose glucohydrolase (No1) (r_0103No1)
   cellobiose + H2O + 2.7778e-07 prot_W0T942 → 2 beta-D-glucose  (cytoplasm)
   Genes: KLMA_30011

2100. cellobiose glucohydrolase (No1) (r_0104No1)
   cellobiose + H2O + 2.7778e-07 prot_W0T942 → 2 D-glucose  (cytoplasm)
   Genes: KLMA_30011

2101. draw_prot_W0T965
   42.1051 prot_pool → prot_W0T965  (cytoplasm)
   Genes: HEM12

2102. draw_prot_W0T997
   43.7567 prot_pool → prot_W0T997  (cytoplasm)
   Genes: HEM15

2103. draw_prot_W0T9A1
   76.2578 prot_pool → prot_W0T9A1  (cytoplasm)
   Genes: VPS1

2104. draw_prot_W0T9D3
   44.4637 prot_pool → prot_W0T9D3  (cytoplasm)
   Genes: MVD1

2105. draw_prot_W0T9D6
   47.8211 prot_pool → prot_W0T9D6  (cytoplasm)
   Genes: FOL3

2106. draw_prot_W0T9E0
   35.2248 prot_pool → prot_W0T9E0  (cytoplasm)
   Genes: TDH2

2107. draw_prot_W0T9E2
   103.44 prot_pool → prot_W0T9E2  (cytoplasm)
   Genes: GPH1

2108. draw_prot_W0T9E3
   86.6521 prot_pool → prot_W0T9E3  (cytoplasm)
   Genes: STT3

2109. draw_prot_W0T9G2
   70.175 prot_pool → prot_W0T9G2  (cytoplasm)
   Genes: MET13

2110. draw_prot_W0T9G9
   97.7853 prot_pool → prot_W0T9G9  (cytoplasm)
   Genes: APE2

2111. draw_prot_W0T9I2
   59.1962 prot_pool → prot_W0T9I2  (cytoplasm)
   Genes: OLE1

2112. draw_prot_W0T9I5
   39.3843 prot_pool → prot_W0T9I5  (cytoplasm)
   Genes: TDH3

2113. draw_prot_W0T9M1
   44.0121 prot_pool → prot_W0T9M1  (cytoplasm)
   Genes: TYS1

2114. draw_prot_W0T9M7
   43.0632 prot_pool → prot_W0T9M7  (cytoplasm)
   Genes: GAL7

2115. draw_prot_W0T9N5
   50.7736 prot_pool → prot_W0T9N5  (cytoplasm)
   Genes: COX10

2116. draw_prot_W0T9P8
   25.6722 prot_pool → prot_W0T9P8  (cytoplasm)
   Genes: ALG14

2117. draw_prot_W0T9S4
   30.9579 prot_pool → prot_W0T9S4  (cytoplasm)
   Genes: CBR1

2118. draw_prot_W0T9T1
   57.6868 prot_pool → prot_W0T9T1  (cytoplasm)
   Genes: GDA1

2119. draw_prot_W0T9U4
   41.5402 prot_pool → prot_W0T9U4  (cytoplasm)
   Genes: LYS1

2120. draw_prot_W0T9Z2
   45.6851 prot_pool → prot_W0T9Z2  (cytoplasm)
   Genes: ERG12

2121. draw_prot_W0T9Z7
   84.0612 prot_pool → prot_W0T9Z7  (cytoplasm)
   Genes: ERG7

2122. draw_prot_W0TA03
   69.7499 prot_pool → prot_W0TA03  (cytoplasm)
   Genes: SDH1

2123. Succinate:ubiquinone oxidoreductase (No1) (r_0053No1)
   FADH2 [mitochondrion] + ubiquinone-6 [mitochondrion] + 4.6296e-06 prot_W0TA03 [cytoplasm] + 4.6296e-06 prot_W0TBF6 [cytoplasm] + 4.6296e-06 prot_W0TGF8 [cytoplasm] + 4.6296e-06 prot_W0TKL8 [cytoplasm] → FAD [mitochondrion] + H+ [mitochondrion] + ubiquinol-6 [mitochondrion]
   Genes: SDH2 and SDH1 and SDH4 and KLMA_30124

2124. Succinate:ubiquinone oxidoreductase (reversible) (No1) (r_0053_REVNo1)
   FAD [mitochondrion] + H+ [mitochondrion] + ubiquinol-6 [mitochondrion] + 4.6296e-06 prot_W0TA03 [cytoplasm] + 4.6296e-06 prot_W0TBF6 [cytoplasm] + 4.6296e-06 prot_W0TGF8 [cytoplasm] + 4.6296e-06 prot_W0TKL8 [cytoplasm] → FADH2 [mitochondrion] + ubiquinone-6 [mitochondrion]
   Genes: SDH2 and SDH1 and SDH4 and KLMA_30124

2125. draw_prot_W0TA07
   189.382 prot_pool → prot_W0TA07  (cytoplasm)
   Genes: SPO14

2126. draw_prot_W0TA08
   114.454 prot_pool → prot_W0TA08  (cytoplasm)
   Genes: ADP1

2127. draw_prot_W0TA32
   60.8785 prot_pool → prot_W0TA32  (cytoplasm)
   Genes: PDE2

2128. draw_prot_W0TA80
   47.9232 prot_pool → prot_W0TA80  (cytoplasm)
   Genes: ISN1

2129. draw_prot_W0TA94
   35.6423 prot_pool → prot_W0TA94  (cytoplasm)
   Genes: THI80

2130. draw_prot_W0TAE4
   66.1668 prot_pool → prot_W0TAE4  (cytoplasm)
   Genes: DOT1

2131. draw_prot_W0TAI6
   40.3548 prot_pool → prot_W0TAI6  (cytoplasm)
   Genes: MDH2

2132. draw_prot_W0TAL6
   50.1071 prot_pool → prot_W0TAL6  (cytoplasm)
   Genes: miaA

2133. draw_prot_W0TAM2
   24.0803 prot_pool → prot_W0TAM2  (cytoplasm)
   Genes: HIS3

2134. draw_prot_W0TAN2
   97.0894 prot_pool → prot_W0TAN2  (cytoplasm)
   Genes: RNR1

2135. draw_prot_W0TAN7
   64.8935 prot_pool → prot_W0TAN7  (cytoplasm)
   Genes: GAD1

2136. draw_prot_W0TAS9
   38.7267 prot_pool → prot_W0TAS9  (cytoplasm)
   Genes: HOM6

2137. draw_prot_W0TAT2
   59.0883 prot_pool → prot_W0TAT2  (cytoplasm)
   Genes: PSD1

2138. draw_prot_W0TAT4
   40.6393 prot_pool → prot_W0TAT4  (cytoplasm)
   Genes: DET1

2139. draw_prot_W0TAV6
   44.714 prot_pool → prot_W0TAV6  (cytoplasm)
   Genes: ILV5

2140. draw_prot_W0TAW2
   149.778 prot_pool → prot_W0TAW2  (cytoplasm)
   Genes: DRS2